One subsystem of AGORA2 Ruminococcaceae nov ERR1022409, a genome-scale metabolic model of Ruminococcaceae nov ERR1022409, version 2.01: 3 reactions and 4 genes.

1. Glyoxylate Oxidase
   glyoxylate + H2O + NAD+ -> 2 H+ + NADH + oxalate(2-)  (cytosol)
   Genes: ERR1022409.contigs.RAST.CDS.2487

2. Phosphoglycolate Phosphatase, EC 3.1.3.18
   2-phosphonatoglycolate(3-) + H2O -> glycolate + phosphate  (cytosol)
   Genes: ERR1022409.contigs.RAST.CDS.1855

3. L(+)-tartrate dehydratase, EC 4.2.1.32
   L-tartrate -> H2O + Oxaloacetate  (cytosol)
   Genes: ERR1022409.contigs.RAST.CDS.2928 or ERR1022409.contigs.RAST.CDS.2926

Subsystem: Glyoxylate and dicarboxylate metabolism